Pathway: Polyketide sugar unit biosynthesis - Ectopseudomonas mendocina NK-01
KEGG pathway pmk00523
Organism: Ectopseudomonas mendocina NK-01 (Prokaryotes > Bacteria > other Gammaproteobacteria > Ectopseudomonas)
Genes are placed on KEGG's reference pathway by orthology. The organism may not use every step.
Class: Metabolism > Metabolism of terpenoids and polyketides

[dTDP-L-Rha biosynthesis, Glc-1P => dTDP-L-Rha (module M00793, complete in this genome)]
1) D-Glucose 1-phosphate => dTDP-glucose. dTTP + D-Glucose 1-phosphate <=> Diphosphate + dTDP-glucose (R02328, EC 2.7.7.24). Catalysed by glucose-1-phosphate thymidylyltransferase: MDS_4601.
2) dTDP-glucose => dTDP-4-oxo-6-deoxy-D-glucose. dTDP-glucose <=> dTDP-4-oxo-6-deoxy-D-glucose + H2O (R06513, EC 4.2.1.46). Catalysed by dTDP-glucose 4,6-dehydratase: MDS_4600.
3) dTDP-4-oxo-6-deoxy-D-glucose <=> dTDP-4-dehydro-beta-L-rhamnose (R06514, EC 5.1.3.13). Catalysed by dTDP-4-dehydrorhamnose 3,5-epimerase: MDS_4602.
4) dTDP-4-dehydro-beta-L-rhamnose => dTDP-L-rhamnose. dTDP-L-rhamnose + NADP+ <=> dTDP-4-dehydro-beta-L-rhamnose + NADPH + H+ (R02777, EC 1.1.1.133). Catalysed by dTDP-4-dehydrorhamnose reductase: MDS_4259, MDS_4604.

[Modules complete in this genome]
dTDP-L-Rha biosynthesis, Glc-1P => dTDP-L-Rha (M00793)
